Pathway: Biosynthesis of cofactors - Pseudoalteromonas sp. SD03
KEGG pathway pssd01240
Organism: Pseudoalteromonas sp. SD03 (Prokaryotes > Bacteria > other Gammaproteobacteria > Pseudoalteromonas)
Genes are placed on KEGG's reference pathway by orthology. The organism may not use every step.
Only part of this genome's gene assignments is listed here.
Class: Pathway map

Pyrimidine ribonucleotide biosynthesis, UMP => UDP/UTP,CDP/CTP (module M00052, partly present)
(1) UMP <=> UDP. ATP + UMP <=> ADP + UDP (R00158, EC 2.7.4.22). Catalysed by uridylate kinase: pyrH (ABZP26_11175).
(2) UDP <=> UTP. ATP + UDP <=> ADP + UTP (R00156, EC 2.7.4.6). Catalysed by nucleoside-diphosphate kinase: ndk (ABZP26_18540).
(3) UTP => CTP. Reaction R00571 or R00573.
(4) CTP <=> CDP. ATP + CDP <=> ADP + CTP (R00570, EC 2.7.4.6). Catalysed by nucleoside-diphosphate kinase: ndk.

Further reactions
* L-Glutamyl-tRNA(Glu) => (S)-4-Amino-5-oxopentanoate. L-Glutamyl-tRNA(Glu) + NADPH + H+ <=> (S)-4-Amino-5-oxopentanoate + tRNA(Glu) + NADP+ (R04109, EC 1.2.1.70). Catalysed by glutamyl-tRNA reductase: hemA (ABZP26_10650).
* Uroporphyrinogen III => Coproporphyrinogen III. Uroporphyrinogen III <=> Coproporphyrinogen III + 4 CO2 (R03197, EC 4.1.1.37). Catalysed by uroporphyrinogen decarboxylase: hemE (ABZP26_15720).
* Malonyl-[acp] methyl ester => 3-Ketoglutaryl-[acp] methyl ester. Malonyl-[acp] methyl ester + Malonyl-[acyl-carrier protein] <=> 3-Ketoglutaryl-[acp] methyl ester + CO2 + Acyl-carrier protein (R10115, EC 2.3.1.179, 2.3.1.41). Catalysed by 3-oxoacyl-[acyl-carrier-protein] synthase I: fabB (ABZP26_11430); 3-oxoacyl-[acyl-carrier-protein] synthase II: fabF (ABZP26_06850).
* Glutaryl-[acp] methyl ester => 3-Ketopimeloyl-[acp] methyl ester. Glutaryl-[acp] methyl ester + Malonyl-[acyl-carrier protein] <=> 3-Ketopimeloyl-[acp] methyl ester + CO2 + Acyl-carrier protein (R10119, EC 2.3.1.179, 2.3.1.41). Catalysed by 3-oxoacyl-[acyl-carrier-protein] synthase I: fabB; 3-oxoacyl-[acyl-carrier-protein] synthase II: fabF.
* Pimeloyl-[acyl-carrier protein] methyl ester => Pimeloyl-[acyl-carrier protein]. Pimeloyl-[acyl-carrier protein] methyl ester + H2O <=> Pimeloyl-[acyl-carrier protein] + Methanol (R09725, EC 3.1.1.85). Catalysed by pimeloyl-[acyl-carrier protein] methyl ester esterase: bioH (ABZP26_15500).
* GTP => 2,5-Diamino-6-(5-phospho-D-ribosylamino)pyrimidin-4(3H)-one. GTP + 4 H2O <=> Formate + 2,5-Diamino-6-(5-phospho-D-ribosylamino)pyrimidin-4(3H)-one + 2 Orthophosphate (R00425, EC 3.5.4.25). Catalysed by 3,4-dihydroxy 2-butanone 4-phosphate synthase / GTP cyclohydrolase II: ribBA (ABZP26_03935).
* D-Ribulose 5-phosphate => L-3,4-Dihydroxybutan-2-one 4-phosphate. D-Ribulose 5-phosphate <=> L-3,4-Dihydroxybutan-2-one 4-phosphate + Formate (R07281, EC 4.1.99.12). Catalysed by 3,4-dihydroxy 2-butanone 4-phosphate synthase / GTP cyclohydrolase II: ribBA.
* Thiamin monophosphate => Thiamin diphosphate. ATP + Thiamin monophosphate <=> ADP + Thiamin diphosphate (R00617, EC 2.7.4.16). Catalysed by thiamine-monophosphate kinase: thiL (ABZP26_03950).
* O-Phospho-4-hydroxy-L-threonine => 2-Amino-3-oxo-4-phosphonooxybutyrate. O-Phospho-4-hydroxy-L-threonine + NAD+ <=> 2-Amino-3-oxo-4-phosphonooxybutyrate + NADH + H+ (R05681, EC 1.1.1.262). Catalysed by 4-hydroxythreonine-4-phosphate dehydrogenase: pdxA (ABZP26_14015).
* 2-Amino-3-oxo-4-phosphonooxybutyrate => 3-Amino-2-oxopropyl phosphate. 2-Amino-3-oxo-4-phosphonooxybutyrate <=> 3-Amino-2-oxopropyl phosphate + CO2 (R07406, EC 1.1.1.262). Catalysed by 4-hydroxythreonine-4-phosphate dehydrogenase: pdxA.
* L-Glutamine => Carbamoyl phosphate. 2 ATP + L-Glutamine + HCO3- + H2O <=> 2 ADP + Orthophosphate + L-Glutamate + Carbamoyl phosphate (R00575, EC 6.3.5.5). Catalysed by carbamoyl-phosphate synthase large subunit: carB (ABZP26_09675); carbamoyl-phosphate synthase small subunit: carA (ABZP26_09680).
* N-Carbamoyl-L-aspartate => (S)-Dihydroorotate. (S)-Dihydroorotate + H2O <=> N-Carbamoyl-L-aspartate (R01993, EC 3.5.2.3). Catalysed by dihydroorotase: pyrC (ABZP26_09930).
* Orotate + 5-Phospho-alpha-D-ribose 1-diphosphate => Orotidine 5'-phosphate. Orotidine 5'-phosphate + Diphosphate <=> Orotate + 5-Phospho-alpha-D-ribose 1-diphosphate (R01870, EC 2.4.2.10). Catalysed by orotate phosphoribosyltransferase: pyrE (ABZP26_14840).
* ADP => ATP. ATP + NDP <=> ADP + Nucleoside triphosphate (R00331, EC 2.7.4.6). Catalysed by nucleoside-diphosphate kinase: ndk.
* L-Glutamate => gamma-L-Glutamyl-L-cysteine. ATP + L-Glutamate + L-Cysteine <=> ADP + Orthophosphate + gamma-L-Glutamyl-L-cysteine (R00894, EC 6.3.2.2). Catalysed by glutamate---cysteine ligase: gshA (ABZP26_05250).
* Chorismate => 4-Amino-4-deoxychorismate. Chorismate + L-Glutamine <=> 4-Amino-4-deoxychorismate + L-Glutamate (R01716, EC 2.6.1.85). Catalysed by para-aminobenzoate synthetase component I: pabB (ABZP26_10005).
* Enzyme N6-(dihydrolipoyl)lysine <=> Enzyme N6-(lipoyl)lysine. Enzyme N6-(dihydrolipoyl)lysine + NAD+ <=> Enzyme N6-(lipoyl)lysine + NADH + H+ (R07618, EC 1.8.1.4). Catalysed by dihydrolipoyl dehydrogenase: lpdA (ABZP26_14170).
* L-Methionine => S-Adenosyl-L-methionine. Orthophosphate + Diphosphate + S-Adenosyl-L-methionine <=> ATP + L-Methionine + H2O (R00177, EC 2.5.1.6). Catalysed by S-adenosylmethionine synthetase: metK (ABZP26_12625).

Modules complete in this genome
* Adenine ribonucleotide biosynthesis, IMP => ADP,ATP (M00049)
